One subsystem of GCA_001729785.1 (dienerlab/2026_strain_course), a genome-scale metabolic model of an organism or community that the file does not name: 3 reactions and 12 genes.

1. Ferulate:CoA ligase (AMP-forming), EC 6.2.1.34
   ATP + CoA + Ferulate => PPi + H+ + AMP + Feruloyl-CoA  (cytosol)
   Genes: CP017183_1_2543

2. vanillin:NAD oxidoreductase, EC 1.2.1.67
   H2O + NAD + Vanillin => 2 H+ + NADH + Vanillate  (cytosol)
   Genes: CP017183_1_1105 or CP017183_1_2023 or CP017183_1_2067 or CP017183_1_2127 or CP017183_1_2278 or CP017183_1_3573 or CP017183_1_3857 or CP017183_1_4143 or CP017183_1_558 or CP017183_1_567 or CP017183_1_582

3. Vanillin: NAD oxidoreductase (34dhbald), EC 1.2.1.67
   H2O + NAD + Protocatechualdehyde <=> H+ + NADH + Protocatechuate  (cytosol)
   Genes: CP017183_1_1105 or CP017183_1_2023 or CP017183_1_2067 or CP017183_1_2127 or CP017183_1_2278 or CP017183_1_3573 or CP017183_1_3857 or CP017183_1_4143 or CP017183_1_558 or CP017183_1_567 or CP017183_1_582

Subsystem: 4-coumarate degradation (anaerobic)